Alcanivorax-pacificus (paromita98/RECONSTRUCTION-OF-GENOME-SCALE-METABOLIC-MODEL): L-isoleucine biosynthesis IV
Organism: Isoalcanivorax pacificus
19 reactions and 7 genes.

reaction | equation | compartment | EC | gene rule | PMID
Propanoate:CoA ligase (AMP-forming) | ATP + CoA + Propionate -> PPi + H+ + AMP + Propionyl-CoA | cytosol | 6.2.1.17 | NZ_CP004387_1_3467316_3469235 or NZ_CP004387_1_3580143_3582077 | -
L-Leucine:2-oxoglutarate aminotransferase | 2-Oxoglutarate + L-Leucine <-> L-Glutamate + 4MOP | cytosol | 2.6.1.42 | - | -
L-Valine:2-oxoglutarate aminotransferase | 2-Oxoglutarate + L-Valine <-> L-Glutamate + 3-Methyl-2-oxobutanoate | cytosol | 2.6.1.42 | - | -
L-Isoleucine:2-oxoglutarate aminotransferase | 2-Oxoglutarate + L-Isoleucine <-> L-Glutamate + 3MOP | cytosol | 2.6.1.42 | - | -
2,3-Dihydroxy-3-methylbutanoate hydro-lyase | 2,3-Dihydroxy-isovalerate -> H2O + 3-Methyl-2-oxobutanoate | cytosol | 4.2.1.9 | NZ_CP004387_1_466888_465050 | -
ATP:propanoate adenylyltransferase | ATP + Propionate -> PPi + Propionyladenylate | cytosol | 6.2.1.17 | NZ_CP004387_1_3467316_3469235 or NZ_CP004387_1_3580143_3582077 | -
Propionyladenylate:CoA propionyltransferase | CoA + Propionyladenylate -> H+ + AMP + Propionyl-CoA | cytosol | 6.2.1.17 | NZ_CP004387_1_3467316_3469235 or NZ_CP004387_1_3580143_3582077 | -
2-oxobutanoate:ferredoxin 2-oxidoreductase (CoA-propionylating) | CoA + 2-Oxobutyrate + 2 Oxidizedferredoxin -> H+ + CO2 + Propionyl-CoA + 2 Reducedferredoxin | cytosol | 1.2.7.1, 1.2.7.2 | - | -
(R)-2,3-Dihydroxy-3-methylbutanoate hydro-lyase | (2R)-2,3-dihydroxy-3-methylbutanoate -> H2O + 3-Methyl-2-oxobutanoate | cytosol | 4.2.1.9 | NZ_CP004387_1_466888_465050 | -
pyruvate:pyruvate acetaldehydetransferase (decarboxylating) | H+ + 2 Pyruvate -> CO2 + ALCTT | cytosol | 2.2.1.6, 4.1.3.18 | (NZ_CP004387_1_1315113_1313485 or NZ_CP004387_1_705470_707179) and NZ_CP004387_1_707182_707664 | -
2-Acetolactate pyruvate-lyase (carboxylating) | ALCTT + TPP <-> Pyruvate + 2-Hydroxyethyl-ThPP | cytosol | 2.2.1.6, 4.1.3.18 | (NZ_CP004387_1_1315113_1313485 or NZ_CP004387_1_705470_707179) and NZ_CP004387_1_707182_707664 | -
pyruvate:thiamin diphosphate acetaldehydetransferase (decarboxylating) | H+ + Pyruvate + TPP -> CO2 + 2-Hydroxyethyl-ThPP | cytosol | 1.2.4.1 | (NZ_CP004387_1_1315113_1313485 or NZ_CP004387_1_705470_707179) and NZ_CP004387_1_707182_707664 | -
(S)-2-Aceto-2-hydroxybutanoate pyruvate-lyase (carboxylating) | 2-Hydroxyethyl-ThPP + 2-Oxobutyrate <-> TPP + 2-Aceto-2-hydroxybutanoate | cytosol | 2.2.1.6, 4.1.3.18 | (NZ_CP004387_1_1315113_1313485 or NZ_CP004387_1_705470_707179) and NZ_CP004387_1_707182_707664 | -
(S)-2-Acetolactate pyruvate-lyase (carboxylating) | TPP + (2S)-2-hydroxy-2-methyl-3-oxobutanoate <-> Pyruvate + 2-Hydroxyethyl-ThPP | cytosol | 2.2.1.6, 4.1.3.18 | (NZ_CP004387_1_1315113_1313485 or NZ_CP004387_1_705470_707179) and NZ_CP004387_1_707182_707664 | -
pyruvate:2-oxobutanoate acetaldehydetransferase (decarboxylating) | H+ + Pyruvate + 2-Oxobutyrate -> CO2 + 2-Aceto-2-hydroxybutanoate | cytosol | 2.2.1.6, 4.1.3.18 | (NZ_CP004387_1_1315113_1313485 or NZ_CP004387_1_705470_707179) and NZ_CP004387_1_707182_707664 | -
ketol-acid reductoisomerase (2-Acetolactate) | H+ + NADPH + 2-Aceto-2-hydroxybutanoate <-> NADP + 2,3-Dihydroxy-3-methylvalerate | cytosol | 1.1.1.86, 1.1.1.89 | NZ_CP004387_1_730089_731102 | -
(R)-2,3-Dihydroxy-3-methylpentanoate hydro-lyase | 2,3-Dihydroxy-3-methylvalerate -> H2O + 3MOP | cytosol | 4.2.1.9 | NZ_CP004387_1_466888_465050 | -
dihydroxy-acid dehydratase (2,3-dihydroxy-3-methylpentanoate) | 2,3-Dihydroxy-3-methylvalerate -> H2O + (R)-2-Oxo-3-methylpentanoate | cytosol | 4.2.1.9 | NZ_CP004387_1_466888_465050 | -
pyruvate:pyruvate acetaldehydetransferase (decarboxylating) | H+ + 2 Pyruvate -> CO2 + (2S)-2-hydroxy-2-methyl-3-oxobutanoate | cytosol | 2.2.1.6, 4.1.3.18 | (NZ_CP004387_1_1315113_1313485 or NZ_CP004387_1_705470_707179) and NZ_CP004387_1_707182_707664 | -

Genes: NZ_CP004387_1_1315113_1313485, NZ_CP004387_1_705470_707179, NZ_CP004387_1_707182_707664, NZ_CP004387_1_3467316_3469235, NZ_CP004387_1_3580143_3582077, NZ_CP004387_1_466888_465050, NZ_CP004387_1_730089_731102